KBase model GCF_000020965.1: Cofactor and Prosthetic Group Biosynthesis
Organism: Dictyoglomus thermophilum H-6-12
4 reactions and 5 genes.
The model file names no subsystems; reactions are grouped by the subsystem or pathway that their identifiers have in BiGG, VMH, KEGG or MetaCyc, so a group may be only a fragment of its pathway.

- NADH + H+ + 2-C-methyl-D-erythritol2-4-cyclodiphosphate => H2O + NAD + 1-Hydroxy-2-methyl-2-butenyl 4-diphosphate in the cytosol. 2C-methyl-D-erythritol 2,4 cyclodiphosphate dehydratase, encoded by DICTH_RS03045.
- ATP + L-Tyrosine + L-Cysteine + 1-deoxy-D-xylulose5-phosphate => H2O + CO2 + PPi + AMP + L-Alanine + 2 H+ + 4-Methyl-5--2-phosphoethyl-thiazole + 4-Hydroxy-benzylalcohol in the cytosol. thiazole phosphate synthesis, encoded by DICTH_RS07490 and DICTH_RS08285 and DICTH_RS02645 and DICTH_RS07480.
- H2O + NAD + AIR => NADH + 2 Formate + 4 H+ + 4-Amino-5-phosphomethyl-2-methylpyrimidine in the cytosol. 4-amino-2-methyl-5-phosphomethylpyrimidine synthetase, no gene assigned.
- S-Adenosyl-L-methionine + 2-Demethylmenaquinone 8 => S-Adenosyl-homocysteine + H+ + Menaquinone 8 in the cytosol. S-adenosylmethione:2-demethylmenaquinone methyltransferase, no gene assigned.

Genes: DICTH_RS03045, DICTH_RS07490, DICTH_RS08285, DICTH_RS02645, DICTH_RS07480